Pentose phosphate pathway in Dorea longicatena DSM 13814
Subsystem of AGORA2 Dorea longicatena DSM 13814, a genome-scale metabolic model of Dorea longicatena DSM 13814, version 2.01. It holds 15 reactions and 22 genes.

reaction | equation | compartment | EC | gene rule | PMID
PPM: Phosphopentomutase | alpha-D-Ribose 1-phosphate <-> alpha-D-Ribose 5-phosphate | cytosol | 5.4.2.-, 5.4.2.2, 5.4.2.7 | 411462.6.peg.2275 or 411462.6.peg.66 | -
PRPPS: Phosphoribosylpyrophosphate Synthetase | ATP + alpha-D-Ribose 5-phosphate <-> AMP + H+ + 5-Phospho-alpha-D-ribose 1-diphosphate | cytosol | 2.7.6.1 | 411462.6.peg.1352 or 411462.6.peg.644 | -
RPI: Ribose-5-Phosphate Isomerase | alpha-D-Ribose 5-phosphate <-> D-ribulose 5-phosphate(2-) | cytosol | 5.3.1.6 | 411462.6.1966_40.peg or 411462.6.1967_40.peg or 411462.6.2285_40.peg | -
RPE: Ribulose 5-Phosphate 3-Epimerase | D-ribulose 5-phosphate(2-) <-> D-xylulose 5-phosphate(2-) | cytosol | 5.1.3.1 | 411462.6.peg.1615 | -
TKT1: Transketolase | alpha-D-Ribose 5-phosphate + D-xylulose 5-phosphate(2-) <-> Glyceraldehyde 3-phosphate + Sedoheptulose 7-phosphate | cytosol | 2.2.1.1 | 411462.6.1322_43.peg or 411462.6.1323_44.peg | -
DRPAr: 2-Deoxy-D-ribose-5-phosphate acetaldehyde-lyase | 2-deoxy-D-ribose 5-phosphate(2-) <-> Acetaldehyde + Glyceraldehyde 3-phosphate | cytosol | 4.1.2.4 | 411462.6.peg.2276 | -
TALA: Transaldolase | Glyceraldehyde 3-phosphate + Sedoheptulose 7-phosphate <-> D-Erythrose 4-phosphate + D-Fructose 6-phosphate | cytosol | 2.2.1.2 | 411462.6.1324_41.peg | -
FBA3: Sedoheptulose 1,7-bisphosphate D-glyceraldehyde-3-phosphate-lyase | Sedoheptulose 1,7-bisphosphate <-> Dihydroxyacetone phosphate + D-Erythrose 4-phosphate | cytosol | 4.1.2.13 | 411462.6.peg.1989 or 411462.6.peg.2309 | -
TKT2: Transketolase | D-Erythrose 4-phosphate + D-xylulose 5-phosphate(2-) <-> D-Fructose 6-phosphate + Glyceraldehyde 3-phosphate | cytosol | 2.2.1.1 | 411462.6.1322_43.peg or 411462.6.1323_44.peg | -
PFK_3: ATPSedoheptulose 7-phosphate 1-phosphotransferase | ATP + Sedoheptulose 7-phosphate -> ADP + H+ + Sedoheptulose 1,7-bisphosphate | cytosol | 2.7.1.11 | (411462.6.peg.1329 and 411462.6.peg.1330) or 411462.6.peg.1358 or 411462.6.peg.1651 or 411462.6.peg.806 | -
XU5PG3PL: D-Xylulose 5-phosphate D-glyceraldehyde-3-phosphate-lyase | phosphate + D-xylulose 5-phosphate(2-) -> Acetyl phosphate + Glyceraldehyde 3-phosphate + H2O | cytosol | 4.1.2.22 | 411462.6.peg.1693 | -
RBK_D: D-Ribulokinase | ATP + D-ribulose -> ADP + H+ + D-ribulose 5-phosphate(2-) | cytosol | 2.7.1.47 | 411462.6.peg.2531 | -
RBK_L1: L-ribulokinase (L-ribulose) | ATP + L-Ribulose -> ADP + H+ + L-Ribulose 5-phosphate | cytosol | 2.7.1.16 | 411462.6.peg.2531 | -
XYLK: Xylulokinase | ATP + D-xylulose -> ADP + H+ + D-xylulose 5-phosphate(2-) | cytosol | 2.7.1.17 | 411462.6.peg.1955 | -
r0570: 2-Deoxy-D-Ribose 1-Phosphate 1, 5-Phosphomutase Ec:5.4.2.7 | 2-Deoxy-D-ribose 1-phosphate <-> 2-deoxy-D-ribose 5-phosphate(2-) | cytosol | 5.4.2.7 | 411462.6.peg.2275 or 411462.6.peg.66 | -